Glycerophospholipid metabolism in Saccharomyces cerevisiae S288C (part 6 of 7)
Subsystem of GECKO model of The Consensus Genome-Scale Metabolic Model of Yeast (SchubertP/DeleteriousGenes), a genome-scale metabolic model of Saccharomyces cerevisiae S288C. It holds 713 reactions and 32 genes.

518. MLCL (1-18:0, 2-16:1, 4-18:1):PC (1-18:0, 2-18:1) acyltransferase, mitochondrial membrane (rev) (r_2762_REV), EC 2.3.1.23
   1-acylglycerophosphocholine (18:0) + cardiolipin (1-18:0, 2-16:1, 3-18:1, 4-18:1) + 1.12941 Tafazzin => monolysocardiolipin (1-18:0, 2-16:1, 4-18:1) + phosphatidylcholine (1-18:0, 2-18:1)  (mitochondrial membrane)
   Genes: TAZ1 [YPR140W]
   Evidence: PMID 22345606

519. MLCL (1-18:1, 2-16:1, 4-18:1):PC (1-18:0, 2-18:1) acyltransferase, mitochondrial membrane (r_2778), EC 2.3.1.23
   monolysocardiolipin (1-18:1, 2-16:1, 4-18:1) + phosphatidylcholine (1-18:0, 2-18:1) + 1.12941 Tafazzin => 1-acylglycerophosphocholine (18:0) + cardiolipin (1-18:1, 2-16:1, 3-18:1, 4-18:1)  (mitochondrial membrane)
   Genes: TAZ1 [YPR140W]
   Evidence: PMID 22345606

520. MLCL (1-18:1, 2-16:1, 4-16:1):PC (1-18:0, 2-16:1) acyltransferase, mitochondrial membrane (rev) (r_2766_REV), EC 2.3.1.23
   cardiolipin (1-18:1, 2-16:1, 3-16:1, 4-16:1) + 1-acylglycerophosphocholine (18:0) + 1.12941 Tafazzin => monolysocardiolipin (1-18:1, 2-16:1, 4-16:1) + phosphatidylcholine (1-18:0, 2-16:1)  (mitochondrial membrane)
   Genes: TAZ1 [YPR140W]
   Evidence: PMID 22345606

521. MLCL (1-18:1, 2-16:1, 4-16:1):PC (1-16:0, 2-16:1) acyltransferase, mitochondrial membrane (r_2764), EC 2.3.1.23
   monolysocardiolipin (1-18:1, 2-16:1, 4-16:1) + phosphatidylcholine (1-16:0, 2-16:1) + 1.12941 Tafazzin => cardiolipin (1-18:1, 2-16:1, 3-16:1, 4-16:1) + 1-acylglycerophosphocholine (16:0)  (mitochondrial membrane)
   Genes: TAZ1 [YPR140W]
   Evidence: PMID 22345606

522. MLCL (1-18:0, 2-16:1, 4-18:1):PC (1-16:0, 2-18:1) acyltransferase, mitochondrial membrane (rev) (r_2760_REV), EC 2.3.1.23
   1-acylglycerophosphocholine (16:0) + cardiolipin (1-18:0, 2-16:1, 3-18:1, 4-18:1) + 1.12941 Tafazzin => monolysocardiolipin (1-18:0, 2-16:1, 4-18:1) + phosphatidylcholine (1-16:0, 2-18:1)  (mitochondrial membrane)
   Genes: TAZ1 [YPR140W]
   Evidence: PMID 22345606

523. MLCL (1-18:1, 2-16:1, 4-18:1):PC (1-16:0, 2-18:1) acyltransferase, mitochondrial membrane (r_2776), EC 2.3.1.23
   monolysocardiolipin (1-18:1, 2-16:1, 4-18:1) + phosphatidylcholine (1-16:0, 2-18:1) + 1.12941 Tafazzin => 1-acylglycerophosphocholine (16:0) + cardiolipin (1-18:1, 2-16:1, 3-18:1, 4-18:1)  (mitochondrial membrane)
   Genes: TAZ1 [YPR140W]
   Evidence: PMID 22345606

524. MLCL (1-18:1, 2-16:1, 4-16:1):PC (1-16:0, 2-16:1) acyltransferase, mitochondrial membrane (rev) (r_2764_REV), EC 2.3.1.23
   cardiolipin (1-18:1, 2-16:1, 3-16:1, 4-16:1) + 1-acylglycerophosphocholine (16:0) + 1.12941 Tafazzin => monolysocardiolipin (1-18:1, 2-16:1, 4-16:1) + phosphatidylcholine (1-16:0, 2-16:1)  (mitochondrial membrane)
   Genes: TAZ1 [YPR140W]
   Evidence: PMID 22345606

525. MLCL (1-18:1, 2-16:1, 4-16:1):PC (1-16:1, 2-16:1) acyltransferase, mitochondrial membrane (r_2765), EC 2.3.1.23
   monolysocardiolipin (1-18:1, 2-16:1, 4-16:1) + phosphatidylcholine (1-16:1, 2-16:1) + 1.12941 Tafazzin => cardiolipin (1-18:1, 2-16:1, 3-16:1, 4-16:1) + 1-acylglycerophosphocholine (16:1)  (mitochondrial membrane)
   Genes: TAZ1 [YPR140W]
   Evidence: PMID 22345606

526. MLCL (1-18:0, 2-16:1, 4-18:1):PC (1-16:1, 2-18:1) acyltransferase, mitochondrial membrane (rev) (r_2761_REV), EC 2.3.1.23
   1-acylglycerophosphocholine (16:1) + cardiolipin (1-18:0, 2-16:1, 3-18:1, 4-18:1) + 1.12941 Tafazzin => monolysocardiolipin (1-18:0, 2-16:1, 4-18:1) + phosphatidylcholine (1-16:1, 2-18:1)  (mitochondrial membrane)
   Genes: TAZ1 [YPR140W]
   Evidence: PMID 22345606

527. MLCL (1-18:1, 2-16:1, 4-18:1):PC (1-16:1, 2-18:1) acyltransferase, mitochondrial membrane (r_2777), EC 2.3.1.23
   monolysocardiolipin (1-18:1, 2-16:1, 4-18:1) + phosphatidylcholine (1-16:1, 2-18:1) + 1.12941 Tafazzin => 1-acylglycerophosphocholine (16:1) + cardiolipin (1-18:1, 2-16:1, 3-18:1, 4-18:1)  (mitochondrial membrane)
   Genes: TAZ1 [YPR140W]
   Evidence: PMID 22345606

528. MLCL (1-18:1, 2-16:1, 4-16:1):PC (1-16:1, 2-16:1) acyltransferase, mitochondrial membrane (rev) (r_2765_REV), EC 2.3.1.23
   cardiolipin (1-18:1, 2-16:1, 3-16:1, 4-16:1) + 1-acylglycerophosphocholine (16:1) + 1.12941 Tafazzin => monolysocardiolipin (1-18:1, 2-16:1, 4-16:1) + phosphatidylcholine (1-16:1, 2-16:1)  (mitochondrial membrane)
   Genes: TAZ1 [YPR140W]
   Evidence: PMID 22345606

529. MLCL (1-18:1, 2-16:1, 4-16:1):PC (1-18:1, 2-16:1) acyltransferase, mitochondrial membrane (r_2767), EC 2.3.1.23
   monolysocardiolipin (1-18:1, 2-16:1, 4-16:1) + phosphatidylcholine (1-18:1, 2-16:1) + 1.12941 Tafazzin => cardiolipin (1-18:1, 2-16:1, 3-16:1, 4-16:1) + 1-acylglycerophosphocholine (18:1)  (mitochondrial membrane)
   Genes: TAZ1 [YPR140W]
   Evidence: PMID 22345606

530. MLCL (1-18:0, 2-16:1, 4-18:1):PC (1-18:1, 2-18:1) acyltransferase, mitochondrial membrane (rev) (r_2763_REV), EC 2.3.1.23
   1-acylglycerophosphocholine (18:1) + cardiolipin (1-18:0, 2-16:1, 3-18:1, 4-18:1) + 1.12941 Tafazzin => monolysocardiolipin (1-18:0, 2-16:1, 4-18:1) + phosphatidylcholine (1-18:1, 2-18:1)  (mitochondrial membrane)
   Genes: TAZ1 [YPR140W]
   Evidence: PMID 22345606

531. MLCL (1-18:1, 2-16:1, 4-18:1):PC (1-18:1, 2-18:1) acyltransferase, mitochondrial membrane (r_2779), EC 2.3.1.23
   monolysocardiolipin (1-18:1, 2-16:1, 4-18:1) + phosphatidylcholine (1-18:1, 2-18:1) + 1.12941 Tafazzin => 1-acylglycerophosphocholine (18:1) + cardiolipin (1-18:1, 2-16:1, 3-18:1, 4-18:1)  (mitochondrial membrane)
   Genes: TAZ1 [YPR140W]
   Evidence: PMID 22345606

532. MLCL (1-18:1, 2-16:1, 4-16:1):PC (1-18:1, 2-16:1) acyltransferase, mitochondrial membrane (rev) (r_2767_REV), EC 2.3.1.23
   cardiolipin (1-18:1, 2-16:1, 3-16:1, 4-16:1) + 1-acylglycerophosphocholine (18:1) + 1.12941 Tafazzin => monolysocardiolipin (1-18:1, 2-16:1, 4-16:1) + phosphatidylcholine (1-18:1, 2-16:1)  (mitochondrial membrane)
   Genes: TAZ1 [YPR140W]
   Evidence: PMID 22345606

533. MLCL (1-18:1, 2-16:1, 4-18:1):PC (1-18:1, 2-16:1) acyltransferase, mitochondrial membrane (r_2775), EC 2.3.1.23
   monolysocardiolipin (1-18:1, 2-16:1, 4-18:1) + phosphatidylcholine (1-18:1, 2-16:1) + 1.12941 Tafazzin => cardiolipin (1-18:1, 2-16:1, 3-16:1, 4-18:1) + 1-acylglycerophosphocholine (18:1)  (mitochondrial membrane)
   Genes: TAZ1 [YPR140W]
   Evidence: PMID 22345606

534. MLCL (1-18:1, 2-16:1, 4-16:1):PC (1-18:1, 2-18:1) acyltransferase, mitochondrial membrane (rev) (r_2771_REV), EC 2.3.1.23
   cardiolipin (1-18:1, 2-16:1, 3-18:1, 4-16:1) + 1-acylglycerophosphocholine (18:1) + 1.12941 Tafazzin => monolysocardiolipin (1-18:1, 2-16:1, 4-16:1) + phosphatidylcholine (1-18:1, 2-18:1)  (mitochondrial membrane)
   Genes: TAZ1 [YPR140W]
   Evidence: PMID 22345606

535. MLCL (1-16:0, 2-18:1, 4-16:1):PC (1-18:1, 2-18:1) acyltransferase, mitochondrial membrane (r_2787), EC 2.3.1.23
   monolysocardiolipin (1-16:0, 2-18:1, 4-16:1) + phosphatidylcholine (1-18:1, 2-18:1) + 1.12941 Tafazzin => cardiolipin (1-16:0, 2-18:1, 3-18:1, 4-16:1) + 1-acylglycerophosphocholine (18:1)  (mitochondrial membrane)
   Genes: TAZ1 [YPR140W]
   Evidence: PMID 22345606

536. MLCL (1-18:1, 2-16:1, 4-18:1):PC (1-18:1, 2-16:1) acyltransferase, mitochondrial membrane (rev) (r_2775_REV), EC 2.3.1.23
   cardiolipin (1-18:1, 2-16:1, 3-16:1, 4-18:1) + 1-acylglycerophosphocholine (18:1) + 1.12941 Tafazzin => monolysocardiolipin (1-18:1, 2-16:1, 4-18:1) + phosphatidylcholine (1-18:1, 2-16:1)  (mitochondrial membrane)
   Genes: TAZ1 [YPR140W]
   Evidence: PMID 22345606

537. MLCL (1-18:1, 2-16:1, 4-18:1):PC (1-16:0, 2-16:1) acyltransferase, mitochondrial membrane (r_2772), EC 2.3.1.23
   monolysocardiolipin (1-18:1, 2-16:1, 4-18:1) + phosphatidylcholine (1-16:0, 2-16:1) + 1.12941 Tafazzin => cardiolipin (1-18:1, 2-16:1, 3-16:1, 4-18:1) + 1-acylglycerophosphocholine (16:0)  (mitochondrial membrane)
   Genes: TAZ1 [YPR140W]
   Evidence: PMID 22345606

538. MLCL (1-18:1, 2-16:1, 4-16:1):PC (1-16:0, 2-18:1) acyltransferase, mitochondrial membrane (rev) (r_2768_REV), EC 2.3.1.23
   cardiolipin (1-18:1, 2-16:1, 3-18:1, 4-16:1) + 1-acylglycerophosphocholine (16:0) + 1.12941 Tafazzin => monolysocardiolipin (1-18:1, 2-16:1, 4-16:1) + phosphatidylcholine (1-16:0, 2-18:1)  (mitochondrial membrane)
   Genes: TAZ1 [YPR140W]
   Evidence: PMID 22345606

539. MLCL (1-16:0, 2-18:1, 4-16:1):PC (1-16:0, 2-18:1) acyltransferase, mitochondrial membrane (r_2784), EC 2.3.1.23
   monolysocardiolipin (1-16:0, 2-18:1, 4-16:1) + phosphatidylcholine (1-16:0, 2-18:1) + 1.12941 Tafazzin => cardiolipin (1-16:0, 2-18:1, 3-18:1, 4-16:1) + 1-acylglycerophosphocholine (16:0)  (mitochondrial membrane)
   Genes: TAZ1 [YPR140W]
   Evidence: PMID 22345606

540. MLCL (1-18:1, 2-16:1, 4-18:1):PC (1-16:0, 2-16:1) acyltransferase, mitochondrial membrane (rev) (r_2772_REV), EC 2.3.1.23
   cardiolipin (1-18:1, 2-16:1, 3-16:1, 4-18:1) + 1-acylglycerophosphocholine (16:0) + 1.12941 Tafazzin => monolysocardiolipin (1-18:1, 2-16:1, 4-18:1) + phosphatidylcholine (1-16:0, 2-16:1)  (mitochondrial membrane)
   Genes: TAZ1 [YPR140W]
   Evidence: PMID 22345606

541. MLCL (1-18:1, 2-16:1, 4-18:1):PC (1-16:1, 2-16:1) acyltransferase, mitochondrial membrane (r_2773), EC 2.3.1.23
   monolysocardiolipin (1-18:1, 2-16:1, 4-18:1) + phosphatidylcholine (1-16:1, 2-16:1) + 1.12941 Tafazzin => cardiolipin (1-18:1, 2-16:1, 3-16:1, 4-18:1) + 1-acylglycerophosphocholine (16:1)  (mitochondrial membrane)
   Genes: TAZ1 [YPR140W]
   Evidence: PMID 22345606

542. MLCL (1-18:1, 2-16:1, 4-16:1):PC (1-16:1, 2-18:1) acyltransferase, mitochondrial membrane (rev) (r_2769_REV), EC 2.3.1.23
   cardiolipin (1-18:1, 2-16:1, 3-18:1, 4-16:1) + 1-acylglycerophosphocholine (16:1) + 1.12941 Tafazzin => monolysocardiolipin (1-18:1, 2-16:1, 4-16:1) + phosphatidylcholine (1-16:1, 2-18:1)  (mitochondrial membrane)
   Genes: TAZ1 [YPR140W]
   Evidence: PMID 22345606

543. MLCL (1-16:0, 2-18:1, 4-16:1):PC (1-16:1, 2-18:1) acyltransferase, mitochondrial membrane (r_2785), EC 2.3.1.23
   monolysocardiolipin (1-16:0, 2-18:1, 4-16:1) + phosphatidylcholine (1-16:1, 2-18:1) + 1.12941 Tafazzin => cardiolipin (1-16:0, 2-18:1, 3-18:1, 4-16:1) + 1-acylglycerophosphocholine (16:1)  (mitochondrial membrane)
   Genes: TAZ1 [YPR140W]
   Evidence: PMID 22345606

544. MLCL (1-18:1, 2-16:1, 4-18:1):PC (1-16:1, 2-16:1) acyltransferase, mitochondrial membrane (rev) (r_2773_REV), EC 2.3.1.23
   cardiolipin (1-18:1, 2-16:1, 3-16:1, 4-18:1) + 1-acylglycerophosphocholine (16:1) + 1.12941 Tafazzin => monolysocardiolipin (1-18:1, 2-16:1, 4-18:1) + phosphatidylcholine (1-16:1, 2-16:1)  (mitochondrial membrane)
   Genes: TAZ1 [YPR140W]
   Evidence: PMID 22345606

545. MLCL (1-18:1, 2-16:1, 4-18:1):PC (1-18:0, 2-16:1) acyltransferase, mitochondrial membrane (r_2774), EC 2.3.1.23
   monolysocardiolipin (1-18:1, 2-16:1, 4-18:1) + phosphatidylcholine (1-18:0, 2-16:1) + 1.12941 Tafazzin => cardiolipin (1-18:1, 2-16:1, 3-16:1, 4-18:1) + 1-acylglycerophosphocholine (18:0)  (mitochondrial membrane)
   Genes: TAZ1 [YPR140W]
   Evidence: PMID 22345606

546. MLCL (1-18:1, 2-16:1, 4-16:1):PC (1-18:0, 2-18:1) acyltransferase, mitochondrial membrane (rev) (r_2770_REV), EC 2.3.1.23
   cardiolipin (1-18:1, 2-16:1, 3-18:1, 4-16:1) + 1-acylglycerophosphocholine (18:0) + 1.12941 Tafazzin => monolysocardiolipin (1-18:1, 2-16:1, 4-16:1) + phosphatidylcholine (1-18:0, 2-18:1)  (mitochondrial membrane)
   Genes: TAZ1 [YPR140W]
   Evidence: PMID 22345606

547. MLCL (1-16:0, 2-18:1, 4-16:1):PC (1-18:0, 2-18:1) acyltransferase, mitochondrial membrane (r_2786), EC 2.3.1.23
   monolysocardiolipin (1-16:0, 2-18:1, 4-16:1) + phosphatidylcholine (1-18:0, 2-18:1) + 1.12941 Tafazzin => cardiolipin (1-16:0, 2-18:1, 3-18:1, 4-16:1) + 1-acylglycerophosphocholine (18:0)  (mitochondrial membrane)
   Genes: TAZ1 [YPR140W]
   Evidence: PMID 22345606

548. MLCL (1-18:1, 2-16:1, 4-18:1):PC (1-18:0, 2-16:1) acyltransferase, mitochondrial membrane (rev) (r_2774_REV), EC 2.3.1.23
   cardiolipin (1-18:1, 2-16:1, 3-16:1, 4-18:1) + 1-acylglycerophosphocholine (18:0) + 1.12941 Tafazzin => monolysocardiolipin (1-18:1, 2-16:1, 4-18:1) + phosphatidylcholine (1-18:0, 2-16:1)  (mitochondrial membrane)
   Genes: TAZ1 [YPR140W]
   Evidence: PMID 22345606

549. MLCL (1-16:0, 2-18:1, 4-16:1):PC (1-18:0, 2-16:1) acyltransferase, mitochondrial membrane (r_2782), EC 2.3.1.23
   monolysocardiolipin (1-16:0, 2-18:1, 4-16:1) + phosphatidylcholine (1-18:0, 2-16:1) + 1.12941 Tafazzin => cardiolipin (1-16:0, 2-18:1, 3-16:1, 4-16:1) + 1-acylglycerophosphocholine (18:0)  (mitochondrial membrane)
   Genes: TAZ1 [YPR140W]
   Evidence: PMID 22345606

550. MLCL (1-18:1, 2-16:1, 4-18:1):PC (1-18:0, 2-18:1) acyltransferase, mitochondrial membrane (rev) (r_2778_REV), EC 2.3.1.23
   1-acylglycerophosphocholine (18:0) + cardiolipin (1-18:1, 2-16:1, 3-18:1, 4-18:1) + 1.12941 Tafazzin => monolysocardiolipin (1-18:1, 2-16:1, 4-18:1) + phosphatidylcholine (1-18:0, 2-18:1)  (mitochondrial membrane)
   Genes: TAZ1 [YPR140W]
   Evidence: PMID 22345606

551. MLCL (1-16:0, 2-18:1, 4-18:1):PC (1-18:0, 2-18:1) acyltransferase, mitochondrial membrane (r_2794), EC 2.3.1.23
   monolysocardiolipin (1-16:0, 2-18:1, 4-18:1) + phosphatidylcholine (1-18:0, 2-18:1) + 1.12941 Tafazzin => 1-acylglycerophosphocholine (18:0) + cardiolipin (1-16:0, 2-18:1, 3-18:1, 4-18:1)  (mitochondrial membrane)
   Genes: TAZ1 [YPR140W]
   Evidence: PMID 22345606

552. MLCL (1-16:0, 2-18:1, 4-16:1):PC (1-18:0, 2-16:1) acyltransferase, mitochondrial membrane (rev) (r_2782_REV), EC 2.3.1.23
   cardiolipin (1-16:0, 2-18:1, 3-16:1, 4-16:1) + 1-acylglycerophosphocholine (18:0) + 1.12941 Tafazzin => monolysocardiolipin (1-16:0, 2-18:1, 4-16:1) + phosphatidylcholine (1-18:0, 2-16:1)  (mitochondrial membrane)
   Genes: TAZ1 [YPR140W]
   Evidence: PMID 22345606

553. MLCL (1-16:0, 2-18:1, 4-16:1):PC (1-16:0, 2-16:1) acyltransferase, mitochondrial membrane (r_2780), EC 2.3.1.23
   monolysocardiolipin (1-16:0, 2-18:1, 4-16:1) + phosphatidylcholine (1-16:0, 2-16:1) + 1.12941 Tafazzin => cardiolipin (1-16:0, 2-18:1, 3-16:1, 4-16:1) + 1-acylglycerophosphocholine (16:0)  (mitochondrial membrane)
   Genes: TAZ1 [YPR140W]
   Evidence: PMID 22345606

554. MLCL (1-18:1, 2-16:1, 4-18:1):PC (1-16:0, 2-18:1) acyltransferase, mitochondrial membrane (rev) (r_2776_REV), EC 2.3.1.23
   1-acylglycerophosphocholine (16:0) + cardiolipin (1-18:1, 2-16:1, 3-18:1, 4-18:1) + 1.12941 Tafazzin => monolysocardiolipin (1-18:1, 2-16:1, 4-18:1) + phosphatidylcholine (1-16:0, 2-18:1)  (mitochondrial membrane)
   Genes: TAZ1 [YPR140W]
   Evidence: PMID 22345606

555. MLCL (1-16:0, 2-18:1, 4-18:1):PC (1-16:0, 2-18:1) acyltransferase, mitochondrial membrane (r_2792), EC 2.3.1.23
   monolysocardiolipin (1-16:0, 2-18:1, 4-18:1) + phosphatidylcholine (1-16:0, 2-18:1) + 1.12941 Tafazzin => 1-acylglycerophosphocholine (16:0) + cardiolipin (1-16:0, 2-18:1, 3-18:1, 4-18:1)  (mitochondrial membrane)
   Genes: TAZ1 [YPR140W]
   Evidence: PMID 22345606

556. MLCL (1-16:0, 2-18:1, 4-16:1):PC (1-16:0, 2-16:1) acyltransferase, mitochondrial membrane (rev) (r_2780_REV), EC 2.3.1.23
   cardiolipin (1-16:0, 2-18:1, 3-16:1, 4-16:1) + 1-acylglycerophosphocholine (16:0) + 1.12941 Tafazzin => monolysocardiolipin (1-16:0, 2-18:1, 4-16:1) + phosphatidylcholine (1-16:0, 2-16:1)  (mitochondrial membrane)
   Genes: TAZ1 [YPR140W]
   Evidence: PMID 22345606

557. MLCL (1-16:0, 2-18:1, 4-16:1):PC (1-16:1, 2-16:1) acyltransferase, mitochondrial membrane (r_2781), EC 2.3.1.23
   monolysocardiolipin (1-16:0, 2-18:1, 4-16:1) + phosphatidylcholine (1-16:1, 2-16:1) + 1.12941 Tafazzin => cardiolipin (1-16:0, 2-18:1, 3-16:1, 4-16:1) + 1-acylglycerophosphocholine (16:1)  (mitochondrial membrane)
   Genes: TAZ1 [YPR140W]
   Evidence: PMID 22345606

558. MLCL (1-18:1, 2-16:1, 4-18:1):PC (1-16:1, 2-18:1) acyltransferase, mitochondrial membrane (rev) (r_2777_REV), EC 2.3.1.23
   1-acylglycerophosphocholine (16:1) + cardiolipin (1-18:1, 2-16:1, 3-18:1, 4-18:1) + 1.12941 Tafazzin => monolysocardiolipin (1-18:1, 2-16:1, 4-18:1) + phosphatidylcholine (1-16:1, 2-18:1)  (mitochondrial membrane)
   Genes: TAZ1 [YPR140W]
   Evidence: PMID 22345606

559. MLCL (1-16:0, 2-18:1, 4-18:1):PC (1-16:1, 2-18:1) acyltransferase, mitochondrial membrane (r_2793), EC 2.3.1.23
   monolysocardiolipin (1-16:0, 2-18:1, 4-18:1) + phosphatidylcholine (1-16:1, 2-18:1) + 1.12941 Tafazzin => 1-acylglycerophosphocholine (16:1) + cardiolipin (1-16:0, 2-18:1, 3-18:1, 4-18:1)  (mitochondrial membrane)
   Genes: TAZ1 [YPR140W]
   Evidence: PMID 22345606

560. MLCL (1-16:0, 2-18:1, 4-16:1):PC (1-16:1, 2-16:1) acyltransferase, mitochondrial membrane (rev) (r_2781_REV), EC 2.3.1.23
   cardiolipin (1-16:0, 2-18:1, 3-16:1, 4-16:1) + 1-acylglycerophosphocholine (16:1) + 1.12941 Tafazzin => monolysocardiolipin (1-16:0, 2-18:1, 4-16:1) + phosphatidylcholine (1-16:1, 2-16:1)  (mitochondrial membrane)
   Genes: TAZ1 [YPR140W]
   Evidence: PMID 22345606

561. MLCL (1-16:0, 2-18:1, 4-16:1):PC (1-18:1, 2-16:1) acyltransferase, mitochondrial membrane (r_2783), EC 2.3.1.23
   monolysocardiolipin (1-16:0, 2-18:1, 4-16:1) + phosphatidylcholine (1-18:1, 2-16:1) + 1.12941 Tafazzin => cardiolipin (1-16:0, 2-18:1, 3-16:1, 4-16:1) + 1-acylglycerophosphocholine (18:1)  (mitochondrial membrane)
   Genes: TAZ1 [YPR140W]
   Evidence: PMID 22345606

562. MLCL (1-18:1, 2-16:1, 4-18:1):PC (1-18:1, 2-18:1) acyltransferase, mitochondrial membrane (rev) (r_2779_REV), EC 2.3.1.23
   1-acylglycerophosphocholine (18:1) + cardiolipin (1-18:1, 2-16:1, 3-18:1, 4-18:1) + 1.12941 Tafazzin => monolysocardiolipin (1-18:1, 2-16:1, 4-18:1) + phosphatidylcholine (1-18:1, 2-18:1)  (mitochondrial membrane)
   Genes: TAZ1 [YPR140W]
   Evidence: PMID 22345606

563. MLCL (1-16:0, 2-18:1, 4-18:1):PC (1-18:1, 2-18:1) acyltransferase, mitochondrial membrane (r_2795), EC 2.3.1.23
   monolysocardiolipin (1-16:0, 2-18:1, 4-18:1) + phosphatidylcholine (1-18:1, 2-18:1) + 1.12941 Tafazzin => 1-acylglycerophosphocholine (18:1) + cardiolipin (1-16:0, 2-18:1, 3-18:1, 4-18:1)  (mitochondrial membrane)
   Genes: TAZ1 [YPR140W]
   Evidence: PMID 22345606

564. MLCL (1-16:0, 2-18:1, 4-16:1):PC (1-18:1, 2-16:1) acyltransferase, mitochondrial membrane (rev) (r_2783_REV), EC 2.3.1.23
   cardiolipin (1-16:0, 2-18:1, 3-16:1, 4-16:1) + 1-acylglycerophosphocholine (18:1) + 1.12941 Tafazzin => monolysocardiolipin (1-16:0, 2-18:1, 4-16:1) + phosphatidylcholine (1-18:1, 2-16:1)  (mitochondrial membrane)
   Genes: TAZ1 [YPR140W]
   Evidence: PMID 22345606

565. MLCL (1-16:0, 2-18:1, 4-18:1):PC (1-18:1, 2-16:1) acyltransferase, mitochondrial membrane (r_2791), EC 2.3.1.23
   monolysocardiolipin (1-16:0, 2-18:1, 4-18:1) + phosphatidylcholine (1-18:1, 2-16:1) + 1.12941 Tafazzin => cardiolipin (1-16:0, 2-18:1, 3-16:1, 4-18:1) + 1-acylglycerophosphocholine (18:1)  (mitochondrial membrane)
   Genes: TAZ1 [YPR140W]
   Evidence: PMID 22345606

566. MLCL (1-16:0, 2-18:1, 4-16:1):PC (1-18:1, 2-18:1) acyltransferase, mitochondrial membrane (rev) (r_2787_REV), EC 2.3.1.23
   cardiolipin (1-16:0, 2-18:1, 3-18:1, 4-16:1) + 1-acylglycerophosphocholine (18:1) + 1.12941 Tafazzin => monolysocardiolipin (1-16:0, 2-18:1, 4-16:1) + phosphatidylcholine (1-18:1, 2-18:1)  (mitochondrial membrane)
   Genes: TAZ1 [YPR140W]
   Evidence: PMID 22345606

567. MLCL (1-16:1, 2-18:1, 4-16:1):PC (1-18:1, 2-18:1) acyltransferase, mitochondrial membrane (r_2803), EC 2.3.1.23
   monolysocardiolipin (1-16:1, 2-18:1, 4-16:1) + phosphatidylcholine (1-18:1, 2-18:1) + 1.12941 Tafazzin => cardiolipin (1-16:1, 2-18:1, 3-18:1, 4-16:1) + 1-acylglycerophosphocholine (18:1)  (mitochondrial membrane)
   Genes: TAZ1 [YPR140W]
   Evidence: PMID 22345606

568. MLCL (1-16:0, 2-18:1, 4-18:1):PC (1-18:1, 2-16:1) acyltransferase, mitochondrial membrane (rev) (r_2791_REV), EC 2.3.1.23
   cardiolipin (1-16:0, 2-18:1, 3-16:1, 4-18:1) + 1-acylglycerophosphocholine (18:1) + 1.12941 Tafazzin => monolysocardiolipin (1-16:0, 2-18:1, 4-18:1) + phosphatidylcholine (1-18:1, 2-16:1)  (mitochondrial membrane)
   Genes: TAZ1 [YPR140W]
   Evidence: PMID 22345606

569. MLCL (1-16:0, 2-18:1, 4-18:1):PC (1-16:0, 2-16:1) acyltransferase, mitochondrial membrane (r_2788), EC 2.3.1.23
   monolysocardiolipin (1-16:0, 2-18:1, 4-18:1) + phosphatidylcholine (1-16:0, 2-16:1) + 1.12941 Tafazzin => cardiolipin (1-16:0, 2-18:1, 3-16:1, 4-18:1) + 1-acylglycerophosphocholine (16:0)  (mitochondrial membrane)
   Genes: TAZ1 [YPR140W]
   Evidence: PMID 22345606

570. MLCL (1-16:0, 2-18:1, 4-16:1):PC (1-16:0, 2-18:1) acyltransferase, mitochondrial membrane (rev) (r_2784_REV), EC 2.3.1.23
   cardiolipin (1-16:0, 2-18:1, 3-18:1, 4-16:1) + 1-acylglycerophosphocholine (16:0) + 1.12941 Tafazzin => monolysocardiolipin (1-16:0, 2-18:1, 4-16:1) + phosphatidylcholine (1-16:0, 2-18:1)  (mitochondrial membrane)
   Genes: TAZ1 [YPR140W]
   Evidence: PMID 22345606

571. MLCL (1-16:1, 2-18:1, 4-16:1):PC (1-16:0, 2-18:1) acyltransferase, mitochondrial membrane (r_2800), EC 2.3.1.23
   monolysocardiolipin (1-16:1, 2-18:1, 4-16:1) + phosphatidylcholine (1-16:0, 2-18:1) + 1.12941 Tafazzin => cardiolipin (1-16:1, 2-18:1, 3-18:1, 4-16:1) + 1-acylglycerophosphocholine (16:0)  (mitochondrial membrane)
   Genes: TAZ1 [YPR140W]
   Evidence: PMID 22345606

572. MLCL (1-16:0, 2-18:1, 4-18:1):PC (1-16:0, 2-16:1) acyltransferase, mitochondrial membrane (rev) (r_2788_REV), EC 2.3.1.23
   cardiolipin (1-16:0, 2-18:1, 3-16:1, 4-18:1) + 1-acylglycerophosphocholine (16:0) + 1.12941 Tafazzin => monolysocardiolipin (1-16:0, 2-18:1, 4-18:1) + phosphatidylcholine (1-16:0, 2-16:1)  (mitochondrial membrane)
   Genes: TAZ1 [YPR140W]
   Evidence: PMID 22345606

573. MLCL (1-16:0, 2-18:1, 4-18:1):PC (1-16:1, 2-16:1) acyltransferase, mitochondrial membrane (r_2789), EC 2.3.1.23
   monolysocardiolipin (1-16:0, 2-18:1, 4-18:1) + phosphatidylcholine (1-16:1, 2-16:1) + 1.12941 Tafazzin => cardiolipin (1-16:0, 2-18:1, 3-16:1, 4-18:1) + 1-acylglycerophosphocholine (16:1)  (mitochondrial membrane)
   Genes: TAZ1 [YPR140W]
   Evidence: PMID 22345606

574. MLCL (1-16:0, 2-18:1, 4-16:1):PC (1-16:1, 2-18:1) acyltransferase, mitochondrial membrane (rev) (r_2785_REV), EC 2.3.1.23
   cardiolipin (1-16:0, 2-18:1, 3-18:1, 4-16:1) + 1-acylglycerophosphocholine (16:1) + 1.12941 Tafazzin => monolysocardiolipin (1-16:0, 2-18:1, 4-16:1) + phosphatidylcholine (1-16:1, 2-18:1)  (mitochondrial membrane)
   Genes: TAZ1 [YPR140W]
   Evidence: PMID 22345606

575. MLCL (1-16:1, 2-18:1, 4-16:1):PC (1-16:1, 2-18:1) acyltransferase, mitochondrial membrane (r_2801), EC 2.3.1.23
   monolysocardiolipin (1-16:1, 2-18:1, 4-16:1) + phosphatidylcholine (1-16:1, 2-18:1) + 1.12941 Tafazzin => cardiolipin (1-16:1, 2-18:1, 3-18:1, 4-16:1) + 1-acylglycerophosphocholine (16:1)  (mitochondrial membrane)
   Genes: TAZ1 [YPR140W]
   Evidence: PMID 22345606

576. MLCL (1-16:0, 2-18:1, 4-18:1):PC (1-16:1, 2-16:1) acyltransferase, mitochondrial membrane (rev) (r_2789_REV), EC 2.3.1.23
   cardiolipin (1-16:0, 2-18:1, 3-16:1, 4-18:1) + 1-acylglycerophosphocholine (16:1) + 1.12941 Tafazzin => monolysocardiolipin (1-16:0, 2-18:1, 4-18:1) + phosphatidylcholine (1-16:1, 2-16:1)  (mitochondrial membrane)
   Genes: TAZ1 [YPR140W]
   Evidence: PMID 22345606

577. MLCL (1-16:0, 2-18:1, 4-18:1):PC (1-18:0, 2-16:1) acyltransferase, mitochondrial membrane (r_2790), EC 2.3.1.23
   monolysocardiolipin (1-16:0, 2-18:1, 4-18:1) + phosphatidylcholine (1-18:0, 2-16:1) + 1.12941 Tafazzin => cardiolipin (1-16:0, 2-18:1, 3-16:1, 4-18:1) + 1-acylglycerophosphocholine (18:0)  (mitochondrial membrane)
   Genes: TAZ1 [YPR140W]
   Evidence: PMID 22345606

578. MLCL (1-16:0, 2-18:1, 4-16:1):PC (1-18:0, 2-18:1) acyltransferase, mitochondrial membrane (rev) (r_2786_REV), EC 2.3.1.23
   cardiolipin (1-16:0, 2-18:1, 3-18:1, 4-16:1) + 1-acylglycerophosphocholine (18:0) + 1.12941 Tafazzin => monolysocardiolipin (1-16:0, 2-18:1, 4-16:1) + phosphatidylcholine (1-18:0, 2-18:1)  (mitochondrial membrane)
   Genes: TAZ1 [YPR140W]
   Evidence: PMID 22345606

579. MLCL (1-16:1, 2-18:1, 4-16:1):PC (1-18:0, 2-18:1) acyltransferase, mitochondrial membrane (r_2802), EC 2.3.1.23
   monolysocardiolipin (1-16:1, 2-18:1, 4-16:1) + phosphatidylcholine (1-18:0, 2-18:1) + 1.12941 Tafazzin => cardiolipin (1-16:1, 2-18:1, 3-18:1, 4-16:1) + 1-acylglycerophosphocholine (18:0)  (mitochondrial membrane)
   Genes: TAZ1 [YPR140W]
   Evidence: PMID 22345606

580. MLCL (1-16:0, 2-18:1, 4-18:1):PC (1-18:0, 2-16:1) acyltransferase, mitochondrial membrane (rev) (r_2790_REV), EC 2.3.1.23
   cardiolipin (1-16:0, 2-18:1, 3-16:1, 4-18:1) + 1-acylglycerophosphocholine (18:0) + 1.12941 Tafazzin => monolysocardiolipin (1-16:0, 2-18:1, 4-18:1) + phosphatidylcholine (1-18:0, 2-16:1)  (mitochondrial membrane)
   Genes: TAZ1 [YPR140W]
   Evidence: PMID 22345606

581. MLCL (1-16:1, 2-18:1, 4-16:1):PC (1-18:0, 2-16:1) acyltransferase, mitochondrial membrane (r_2798), EC 2.3.1.23
   monolysocardiolipin (1-16:1, 2-18:1, 4-16:1) + phosphatidylcholine (1-18:0, 2-16:1) + 1.12941 Tafazzin => cardiolipin (1-16:1, 2-18:1, 3-16:1, 4-16:1) + 1-acylglycerophosphocholine (18:0)  (mitochondrial membrane)
   Genes: TAZ1 [YPR140W]
   Evidence: PMID 22345606

582. MLCL (1-16:0, 2-18:1, 4-18:1):PC (1-18:0, 2-18:1) acyltransferase, mitochondrial membrane (rev) (r_2794_REV), EC 2.3.1.23
   1-acylglycerophosphocholine (18:0) + cardiolipin (1-16:0, 2-18:1, 3-18:1, 4-18:1) + 1.12941 Tafazzin => monolysocardiolipin (1-16:0, 2-18:1, 4-18:1) + phosphatidylcholine (1-18:0, 2-18:1)  (mitochondrial membrane)
   Genes: TAZ1 [YPR140W]
   Evidence: PMID 22345606

583. MLCL (1-16:1, 2-18:1, 4-18:1):PC (1-18:0, 2-18:1) acyltransferase, mitochondrial membrane (r_2810), EC 2.3.1.23
   monolysocardiolipin (1-16:1, 2-18:1, 4-18:1) + phosphatidylcholine (1-18:0, 2-18:1) + 1.12941 Tafazzin => 1-acylglycerophosphocholine (18:0) + cardiolipin (1-16:1, 2-18:1, 3-18:1, 4-18:1)  (mitochondrial membrane)
   Genes: TAZ1 [YPR140W]
   Evidence: PMID 22345606

584. MLCL (1-16:1, 2-18:1, 4-16:1):PC (1-18:0, 2-16:1) acyltransferase, mitochondrial membrane (rev) (r_2798_REV), EC 2.3.1.23
   cardiolipin (1-16:1, 2-18:1, 3-16:1, 4-16:1) + 1-acylglycerophosphocholine (18:0) + 1.12941 Tafazzin => monolysocardiolipin (1-16:1, 2-18:1, 4-16:1) + phosphatidylcholine (1-18:0, 2-16:1)  (mitochondrial membrane)
   Genes: TAZ1 [YPR140W]
   Evidence: PMID 22345606

585. MLCL (1-16:1, 2-18:1, 4-16:1):PC (1-16:0, 2-16:1) acyltransferase, mitochondrial membrane (r_2796), EC 2.3.1.23
   monolysocardiolipin (1-16:1, 2-18:1, 4-16:1) + phosphatidylcholine (1-16:0, 2-16:1) + 1.12941 Tafazzin => cardiolipin (1-16:1, 2-18:1, 3-16:1, 4-16:1) + 1-acylglycerophosphocholine (16:0)  (mitochondrial membrane)
   Genes: TAZ1 [YPR140W]
   Evidence: PMID 22345606

586. MLCL (1-16:0, 2-18:1, 4-18:1):PC (1-16:0, 2-18:1) acyltransferase, mitochondrial membrane (rev) (r_2792_REV), EC 2.3.1.23
   1-acylglycerophosphocholine (16:0) + cardiolipin (1-16:0, 2-18:1, 3-18:1, 4-18:1) + 1.12941 Tafazzin => monolysocardiolipin (1-16:0, 2-18:1, 4-18:1) + phosphatidylcholine (1-16:0, 2-18:1)  (mitochondrial membrane)
   Genes: TAZ1 [YPR140W]
   Evidence: PMID 22345606

587. MLCL (1-16:1, 2-18:1, 4-18:1):PC (1-16:0, 2-18:1) acyltransferase, mitochondrial membrane (r_2808), EC 2.3.1.23
   monolysocardiolipin (1-16:1, 2-18:1, 4-18:1) + phosphatidylcholine (1-16:0, 2-18:1) + 1.12941 Tafazzin => 1-acylglycerophosphocholine (16:0) + cardiolipin (1-16:1, 2-18:1, 3-18:1, 4-18:1)  (mitochondrial membrane)
   Genes: TAZ1 [YPR140W]
   Evidence: PMID 22345606

588. MLCL (1-16:1, 2-18:1, 4-16:1):PC (1-16:0, 2-16:1) acyltransferase, mitochondrial membrane (rev) (r_2796_REV), EC 2.3.1.23
   cardiolipin (1-16:1, 2-18:1, 3-16:1, 4-16:1) + 1-acylglycerophosphocholine (16:0) + 1.12941 Tafazzin => monolysocardiolipin (1-16:1, 2-18:1, 4-16:1) + phosphatidylcholine (1-16:0, 2-16:1)  (mitochondrial membrane)
   Genes: TAZ1 [YPR140W]
   Evidence: PMID 22345606

589. MLCL (1-16:1, 2-18:1, 4-16:1):PC (1-16:1, 2-16:1) acyltransferase, mitochondrial membrane (r_2797), EC 2.3.1.23
   monolysocardiolipin (1-16:1, 2-18:1, 4-16:1) + phosphatidylcholine (1-16:1, 2-16:1) + 1.12941 Tafazzin => cardiolipin (1-16:1, 2-18:1, 3-16:1, 4-16:1) + 1-acylglycerophosphocholine (16:1)  (mitochondrial membrane)
   Genes: TAZ1 [YPR140W]
   Evidence: PMID 22345606

590. MLCL (1-16:0, 2-18:1, 4-18:1):PC (1-16:1, 2-18:1) acyltransferase, mitochondrial membrane (rev) (r_2793_REV), EC 2.3.1.23
   1-acylglycerophosphocholine (16:1) + cardiolipin (1-16:0, 2-18:1, 3-18:1, 4-18:1) + 1.12941 Tafazzin => monolysocardiolipin (1-16:0, 2-18:1, 4-18:1) + phosphatidylcholine (1-16:1, 2-18:1)  (mitochondrial membrane)
   Genes: TAZ1 [YPR140W]
   Evidence: PMID 22345606

591. MLCL (1-16:1, 2-18:1, 4-18:1):PC (1-16:1, 2-18:1) acyltransferase, mitochondrial membrane (r_2809), EC 2.3.1.23
   monolysocardiolipin (1-16:1, 2-18:1, 4-18:1) + phosphatidylcholine (1-16:1, 2-18:1) + 1.12941 Tafazzin => 1-acylglycerophosphocholine (16:1) + cardiolipin (1-16:1, 2-18:1, 3-18:1, 4-18:1)  (mitochondrial membrane)
   Genes: TAZ1 [YPR140W]
   Evidence: PMID 22345606

592. MLCL (1-16:1, 2-18:1, 4-16:1):PC (1-16:1, 2-16:1) acyltransferase, mitochondrial membrane (rev) (r_2797_REV), EC 2.3.1.23
   cardiolipin (1-16:1, 2-18:1, 3-16:1, 4-16:1) + 1-acylglycerophosphocholine (16:1) + 1.12941 Tafazzin => monolysocardiolipin (1-16:1, 2-18:1, 4-16:1) + phosphatidylcholine (1-16:1, 2-16:1)  (mitochondrial membrane)
   Genes: TAZ1 [YPR140W]
   Evidence: PMID 22345606

593. MLCL (1-16:1, 2-18:1, 4-16:1):PC (1-18:1, 2-16:1) acyltransferase, mitochondrial membrane (r_2799), EC 2.3.1.23
   monolysocardiolipin (1-16:1, 2-18:1, 4-16:1) + phosphatidylcholine (1-18:1, 2-16:1) + 1.12941 Tafazzin => cardiolipin (1-16:1, 2-18:1, 3-16:1, 4-16:1) + 1-acylglycerophosphocholine (18:1)  (mitochondrial membrane)
   Genes: TAZ1 [YPR140W]
   Evidence: PMID 22345606

594. MLCL (1-16:0, 2-18:1, 4-18:1):PC (1-18:1, 2-18:1) acyltransferase, mitochondrial membrane (rev) (r_2795_REV), EC 2.3.1.23
   1-acylglycerophosphocholine (18:1) + cardiolipin (1-16:0, 2-18:1, 3-18:1, 4-18:1) + 1.12941 Tafazzin => monolysocardiolipin (1-16:0, 2-18:1, 4-18:1) + phosphatidylcholine (1-18:1, 2-18:1)  (mitochondrial membrane)
   Genes: TAZ1 [YPR140W]
   Evidence: PMID 22345606

595. MLCL (1-16:1, 2-18:1, 4-18:1):PC (1-18:1, 2-18:1) acyltransferase, mitochondrial membrane (r_2811), EC 2.3.1.23
   monolysocardiolipin (1-16:1, 2-18:1, 4-18:1) + phosphatidylcholine (1-18:1, 2-18:1) + 1.12941 Tafazzin => 1-acylglycerophosphocholine (18:1) + cardiolipin (1-16:1, 2-18:1, 3-18:1, 4-18:1)  (mitochondrial membrane)
   Genes: TAZ1 [YPR140W]
   Evidence: PMID 22345606

596. MLCL (1-16:1, 2-18:1, 4-16:1):PC (1-18:1, 2-16:1) acyltransferase, mitochondrial membrane (rev) (r_2799_REV), EC 2.3.1.23
   cardiolipin (1-16:1, 2-18:1, 3-16:1, 4-16:1) + 1-acylglycerophosphocholine (18:1) + 1.12941 Tafazzin => monolysocardiolipin (1-16:1, 2-18:1, 4-16:1) + phosphatidylcholine (1-18:1, 2-16:1)  (mitochondrial membrane)
   Genes: TAZ1 [YPR140W]
   Evidence: PMID 22345606

597. MLCL (1-16:1, 2-18:1, 4-18:1):PC (1-18:1, 2-16:1) acyltransferase, mitochondrial membrane (r_2807), EC 2.3.1.23
   monolysocardiolipin (1-16:1, 2-18:1, 4-18:1) + phosphatidylcholine (1-18:1, 2-16:1) + 1.12941 Tafazzin => cardiolipin (1-16:1, 2-18:1, 3-16:1, 4-18:1) + 1-acylglycerophosphocholine (18:1)  (mitochondrial membrane)
   Genes: TAZ1 [YPR140W]
   Evidence: PMID 22345606

598. MLCL (1-16:1, 2-18:1, 4-16:1):PC (1-18:1, 2-18:1) acyltransferase, mitochondrial membrane (rev) (r_2803_REV), EC 2.3.1.23
   cardiolipin (1-16:1, 2-18:1, 3-18:1, 4-16:1) + 1-acylglycerophosphocholine (18:1) + 1.12941 Tafazzin => monolysocardiolipin (1-16:1, 2-18:1, 4-16:1) + phosphatidylcholine (1-18:1, 2-18:1)  (mitochondrial membrane)
   Genes: TAZ1 [YPR140W]
   Evidence: PMID 22345606

599. MLCL (1-16:1, 2-18:1, 4-18:1):PC (1-18:1, 2-16:1) acyltransferase, mitochondrial membrane (rev) (r_2807_REV), EC 2.3.1.23
   cardiolipin (1-16:1, 2-18:1, 3-16:1, 4-18:1) + 1-acylglycerophosphocholine (18:1) + 1.12941 Tafazzin => monolysocardiolipin (1-16:1, 2-18:1, 4-18:1) + phosphatidylcholine (1-18:1, 2-16:1)  (mitochondrial membrane)
   Genes: TAZ1 [YPR140W]
   Evidence: PMID 22345606

600. MLCL (1-16:1, 2-18:1, 4-18:1):PC (1-16:0, 2-16:1) acyltransferase, mitochondrial membrane (r_2804), EC 2.3.1.23
   monolysocardiolipin (1-16:1, 2-18:1, 4-18:1) + phosphatidylcholine (1-16:0, 2-16:1) + 1.12941 Tafazzin => cardiolipin (1-16:1, 2-18:1, 3-16:1, 4-18:1) + 1-acylglycerophosphocholine (16:0)  (mitochondrial membrane)
   Genes: TAZ1 [YPR140W]
   Evidence: PMID 22345606

601. MLCL (1-16:1, 2-18:1, 4-16:1):PC (1-16:0, 2-18:1) acyltransferase, mitochondrial membrane (rev) (r_2800_REV), EC 2.3.1.23
   cardiolipin (1-16:1, 2-18:1, 3-18:1, 4-16:1) + 1-acylglycerophosphocholine (16:0) + 1.12941 Tafazzin => monolysocardiolipin (1-16:1, 2-18:1, 4-16:1) + phosphatidylcholine (1-16:0, 2-18:1)  (mitochondrial membrane)
   Genes: TAZ1 [YPR140W]
   Evidence: PMID 22345606

602. MLCL (1-16:1, 2-18:1, 4-18:1):PC (1-16:0, 2-16:1) acyltransferase, mitochondrial membrane (rev) (r_2804_REV), EC 2.3.1.23
   cardiolipin (1-16:1, 2-18:1, 3-16:1, 4-18:1) + 1-acylglycerophosphocholine (16:0) + 1.12941 Tafazzin => monolysocardiolipin (1-16:1, 2-18:1, 4-18:1) + phosphatidylcholine (1-16:0, 2-16:1)  (mitochondrial membrane)
   Genes: TAZ1 [YPR140W]
   Evidence: PMID 22345606

603. MLCL (1-16:1, 2-18:1, 4-18:1):PC (1-16:1, 2-16:1) acyltransferase, mitochondrial membrane (r_2805), EC 2.3.1.23
   monolysocardiolipin (1-16:1, 2-18:1, 4-18:1) + phosphatidylcholine (1-16:1, 2-16:1) + 1.12941 Tafazzin => cardiolipin (1-16:1, 2-18:1, 3-16:1, 4-18:1) + 1-acylglycerophosphocholine (16:1)  (mitochondrial membrane)
   Genes: TAZ1 [YPR140W]
   Evidence: PMID 22345606

604. MLCL (1-16:1, 2-18:1, 4-16:1):PC (1-16:1, 2-18:1) acyltransferase, mitochondrial membrane (rev) (r_2801_REV), EC 2.3.1.23
   cardiolipin (1-16:1, 2-18:1, 3-18:1, 4-16:1) + 1-acylglycerophosphocholine (16:1) + 1.12941 Tafazzin => monolysocardiolipin (1-16:1, 2-18:1, 4-16:1) + phosphatidylcholine (1-16:1, 2-18:1)  (mitochondrial membrane)
   Genes: TAZ1 [YPR140W]
   Evidence: PMID 22345606

605. MLCL (1-16:1, 2-18:1, 4-18:1):PC (1-16:1, 2-16:1) acyltransferase, mitochondrial membrane (rev) (r_2805_REV), EC 2.3.1.23
   cardiolipin (1-16:1, 2-18:1, 3-16:1, 4-18:1) + 1-acylglycerophosphocholine (16:1) + 1.12941 Tafazzin => monolysocardiolipin (1-16:1, 2-18:1, 4-18:1) + phosphatidylcholine (1-16:1, 2-16:1)  (mitochondrial membrane)
   Genes: TAZ1 [YPR140W]
   Evidence: PMID 22345606

606. MLCL (1-16:1, 2-18:1, 4-18:1):PC (1-18:0, 2-16:1) acyltransferase, mitochondrial membrane (r_2806), EC 2.3.1.23
   monolysocardiolipin (1-16:1, 2-18:1, 4-18:1) + phosphatidylcholine (1-18:0, 2-16:1) + 1.12941 Tafazzin => cardiolipin (1-16:1, 2-18:1, 3-16:1, 4-18:1) + 1-acylglycerophosphocholine (18:0)  (mitochondrial membrane)
   Genes: TAZ1 [YPR140W]
   Evidence: PMID 22345606

607. MLCL (1-16:1, 2-18:1, 4-16:1):PC (1-18:0, 2-18:1) acyltransferase, mitochondrial membrane (rev) (r_2802_REV), EC 2.3.1.23
   cardiolipin (1-16:1, 2-18:1, 3-18:1, 4-16:1) + 1-acylglycerophosphocholine (18:0) + 1.12941 Tafazzin => monolysocardiolipin (1-16:1, 2-18:1, 4-16:1) + phosphatidylcholine (1-18:0, 2-18:1)  (mitochondrial membrane)
   Genes: TAZ1 [YPR140W]
   Evidence: PMID 22345606

608. MLCL (1-16:1, 2-18:1, 4-18:1):PC (1-18:0, 2-16:1) acyltransferase, mitochondrial membrane (rev) (r_2806_REV), EC 2.3.1.23
   cardiolipin (1-16:1, 2-18:1, 3-16:1, 4-18:1) + 1-acylglycerophosphocholine (18:0) + 1.12941 Tafazzin => monolysocardiolipin (1-16:1, 2-18:1, 4-18:1) + phosphatidylcholine (1-18:0, 2-16:1)  (mitochondrial membrane)
   Genes: TAZ1 [YPR140W]
   Evidence: PMID 22345606

609. MLCL (1-16:1, 2-18:1, 4-18:1):PC (1-18:0, 2-18:1) acyltransferase, mitochondrial membrane (rev) (r_2810_REV), EC 2.3.1.23
   1-acylglycerophosphocholine (18:0) + cardiolipin (1-16:1, 2-18:1, 3-18:1, 4-18:1) + 1.12941 Tafazzin => monolysocardiolipin (1-16:1, 2-18:1, 4-18:1) + phosphatidylcholine (1-18:0, 2-18:1)  (mitochondrial membrane)
   Genes: TAZ1 [YPR140W]
   Evidence: PMID 22345606

610. MLCL (1-16:1, 2-18:1, 4-18:1):PC (1-16:1, 2-18:1) acyltransferase, mitochondrial membrane (rev) (r_2809_REV), EC 2.3.1.23
   1-acylglycerophosphocholine (16:1) + cardiolipin (1-16:1, 2-18:1, 3-18:1, 4-18:1) + 1.12941 Tafazzin => monolysocardiolipin (1-16:1, 2-18:1, 4-18:1) + phosphatidylcholine (1-16:1, 2-18:1)  (mitochondrial membrane)
   Genes: TAZ1 [YPR140W]
   Evidence: PMID 22345606

611. MLCL (1-16:1, 2-18:1, 4-18:1):PC (1-16:0, 2-18:1) acyltransferase, mitochondrial membrane (rev) (r_2808_REV), EC 2.3.1.23
   1-acylglycerophosphocholine (16:0) + cardiolipin (1-16:1, 2-18:1, 3-18:1, 4-18:1) + 1.12941 Tafazzin => monolysocardiolipin (1-16:1, 2-18:1, 4-18:1) + phosphatidylcholine (1-16:0, 2-18:1)  (mitochondrial membrane)
   Genes: TAZ1 [YPR140W]
   Evidence: PMID 22345606